Methane metabolism in Faecalibacterium sp. CAG:82
Subsystem of 1262898.0 (lanl/friendlyNets), a genome-scale metabolic model of Faecalibacterium sp. CAG:82. It holds 3 reactions and 4 genes.
The model file names no subsystems; reactions are grouped by the subsystem or pathway that their identifiers have in BiGG, VMH, KEGG or MetaCyc, so a group may be only a fragment of its pathway.

reaction | equation | compartment | EC | gene rule | PMID
ATP:D-fructose-6-phosphate 1-phosphotransferase | D-fructose-6-phosphate + ATP → D-fructose-1,6-bisphosphate + ADP + H+ | cytosol | 2.7.1.11 | CDC27792.1 or CDC28595.1 | -
D-Fructose-1,6-bisphosphate 1-phosphohydrolase | H2O + D-fructose-1,6-bisphosphate → Phosphate + D-fructose-6-phosphate | cytosol | 3.1.3.11 | CDC30750.1 | -
D-fructose-1,6-bisphosphate D-glyceraldehyde-3-phosphate-lyase (glycerone-phosphate-forming) | D-fructose-1,6-bisphosphate ⇌ Glycerone-phosphate + Glyceraldehyde3-phosphate | cytosol | 4.1.2.13 | CDC27348.1 | -

Genes: CDC27792.1, CDC28595.1, CDC30750.1, CDC27348.1